One subsystem of 1618916.0 (lanl/friendlyNets), a genome-scale metabolic model of Parcubacteria group bacterium GW2011_GWC1_45_9: 3 reactions.
The model file names no subsystems; reactions are grouped by the subsystem or pathway that their identifiers have in BiGG, VMH, KEGG or MetaCyc, so a group may be only a fragment of its pathway.

reaction | equation | compartment | EC | gene rule | PMID
RXN-9277 | NADPH + O2 + H+ + 3-Octaprenyl-4-hydroxybenzoate => 3,4-dihydroxy-5-all-trans-octaprenylbenzoate + H2O + NADP | cytosol | 1.14.13.- | - | -
3-octaprenyl-4,5-dihydroxybenzoate methyltransferase | S-Adenosyl-L-methionine + 3,4-dihydroxy-5-all-trans-octaprenylbenzoate => S-Adenosyl-homocysteine + H+ + 3-(3,7,11,15,19,23-octamethyltetracosa-2,6,10,14,18,22-hexaenyl) -4-hydroxy-5-methoxy-benzoic acid | cytosol | 2.1.1.114 | - | -
RXN-9283 | 3-(3,7,11,15,19,23-octamethyltetracosa-2,6,10,14,18,22-hexaenyl) -4-hydroxy-5-methoxy-benzoic acid + H+ => CO2 + 2-Octaprenyl-6-methoxyphenol | cytosol | 4.1.1.- | - | -

Subsystem: ubiquinol-8 biosynthesis (eukaryotic)